536231.5.PATRIC.KEGGprot.bhi (csbl/cdifficile_diet_interactions): Starch and sucrose metabolism
Organism: an organism or community that the file does not name
16 reactions and 48 genes.
The model file names no subsystems; reactions are grouped by the subsystem or pathway that their identifiers have in BiGG, VMH, KEGG or MetaCyc, so a group may be only a fragment of its pathway.
Identifiers like rix:RO1_41110 are KEGG genes, often of other species, which seem to stand in for this genome's matching genes.

1. D-Glucoside glucohydrolase (rxn06403_c), EC 3.2.1.21
   H2O + D-Glucoside ⇌ D-Glucose + ROH  (cytosol)
   Genes: rix:RO1_41110 or noa:BKM31_32915 or rim:ROI_06530 or rix:RO1_41410 or rix:RO1_24560 or rim:ROI_00400 or now:GBF35_11770 or pmq:PM3016_1357 or tle:Tlet_1036 or rix:RO1_10350 or rix:RO1_07100 or rix:RO1_26300 or rix:RO1_07090 or rix:RO1_07030 or ere:EUBREC_1044 or rim:ROI_00440 or rix:RO1_41100 or rix:RO1_18130

2. Cellobiose Glucohydrolase (rxn33580_c), EC 3.2.1.21
   CELB + H2O ⇌ 2 beta-D-Glucose  (cytosol)
   Genes: rix:RO1_41110 or noa:BKM31_32915 or rim:ROI_06530 or rix:RO1_41410 or rix:RO1_24560 or rim:ROI_00400 or now:GBF35_11770 or pmq:PM3016_1357 or tle:Tlet_1036 or rix:RO1_10350 or rix:RO1_07100 or rix:RO1_26300 or rix:RO1_07090 or rix:RO1_07030 or ere:EUBREC_1044 or rim:ROI_00440 or rix:RO1_41100 or rix:RO1_18130

3. Isomaltose 6-alpha-D-glucanohydrolase (rxn15233_c), EC 3.2.1.10
   Brachiose + H2O ⇌ beta-D-Glucose + ALPHA-D-GLUCOSE  (cytosol)
   Genes: rim:ROI_21310 or rix:RO1_31270 or rim:ROI_37040

4. Cellobiose:Phosphate Alpha-D-Glucosyltransferase (rxn15098_c), EC 2.4.1.20
   Glucose-1-phosphate + beta-D-Glucose → Phosphate + beta-Cellobiose  (cytosol)
   Genes: rim:ROI_20400 or rix:RO1_02960 or rix:RO1_07060

5. maltose glucohydrolase (rxn32595_c), EC 3.2.1.20
   Maltose + H2O ⇌ 2 ALPHA-D-GLUCOSE  (cytosol)
   Genes: bpro:PMF13cell1_02494 or rim:ROI_15470 or tpd:Teth39_0006 or gsr:GS3922_12440

6. R06088 (rxn28256_c), EC 3.2.1.20, 3.2.1.26, 3.2.1.48
   H2O + Sucrose ⇌ FRUCTOSE + ALPHA-D-GLUCOSE  (cytosol)
   Genes: bpro:PMF13cell1_02494 or kpj:N559_3834 or rim:ROI_15470 or tpd:Teth39_0006 or gsr:GS3922_12440

7. Hexokinase (rxn38344_c), EC 2.7.1.1, 2.7.1.4
   ATP + FRUCTOSE ⇌ ADP + H+ + 6-O-phosphonato-beta-D-fructofuranose  (cytosol)
   Genes: rix:RO1_31290 or hna:Hneap_0426

8. beta-D-Glucose 1-phosphate 1,6-phosphomutase (rxn01967_c), EC 5.4.2.6
   beta-D-Glucose 1-phosphate ⇌ beta-D-Glucose 6-phosphate  (cytosol)
   Genes: aarg:Aargi30884_05980 or bfi:CIY_02220 or csh:Closa_0870

9. Udp-Glucuronate Decarboxylase (rxn32978_c), EC 4.1.1.35
   H+ + UDPglucuronate → UDP-xylose + CO2  (cytosol)
   Genes: bfm:BP422_28435 or csh:Closa_0572 or rim:ROI_04800

10. Beta-Fructofuranosidase (rxn30018_c), EC 3.2.1.26
   6-Phosphosucrose + H2O ⇌ D-glucose-6-phosphate + D-Fructose  (cytosol)
   Genes: kpj:N559_3834

11. Sucrose:Phosphate Alpha-D-Glucosyltransferase (rxn00577_c), EC 2.4.1.7
   Phosphate + Sucrose ⇌ D-Fructose + Glucose-1-phosphate  (cytosol)
   Genes: rix:RO1_31240

12. 1,4-alpha-D-Glucan:orthophosphate alpha-D-glucosyltransferase (rxn31426_c), EC 2.4.1.1
   Amylose + Glucose-1-phosphate ⇌ Starch + Phosphate  (cytosol)
   Genes: rix:RO1_03820 or meku:HUW50_17965 or rim:ROI_08860 or rim:ROI_26720 or rix:RO1_25680 or rix:RO1_25150

13. Ctp:Alpha-D-Glucose-1-Phosphate Cytidylyltransferase (rxn00702_c), EC 2.7.7.33
   CTP + Glucose-1-phosphate ⇌ CDP-glucose + PPi  (cytosol)
   Genes: csr:Cspa_c54150

14. Adenosine Diphosphate Glucose Pyrophosphorylase (rxn19776_c), EC 2.7.7.27
   ATP + Glucose-1-phosphate → ADPglucose + PPi  (cytosol)
   Genes: rix:RO1_36730 or rix:RO1_36740

15. rxn11965 (rxn11965_c), EC 2.7.1.69
   TRHL + Protein N-pros-phosphohistidine ⇌ Trehalose 6-phosphate + Protein histidine  (cytosol)
   Genes: bhu:bhn_I0147

16. Protein-N(pai)-phosphohistidine:sugar N(pai)-phosphotransferase (rxn15449_c), EC 2.7.1.69
   Maltose + Protein N-pros-phosphohistidine ⇌ maltose-6-phosphate + Protein histidine  (cytosol)
   Genes: bhu:bhn_I0147